starch biosynthesis in an organism or community that the file does not name
Subsystem of filtered-Reactions.tbl (DriesClose/Validation-PaRMMoSaHN), a genome-scale metabolic model of an organism or community that the file does not name. It holds 15 reactions and 8 genes.

reaction | equation | compartment | EC | gene rule | PMID
ATP:alpha-D-glucose-1-phosphate adenylyltransferase | ATP + Glucose-1-phosphate ⇌ PPi + ADPglucose | cytosol | 2.7.7.27 | EGBHEG_22360 | -
glycogen synthase (ADPGlc) | ADPglucose + glycogen(n-1) → ADP + Glycogen | cytosol | 2.4.1.21 | EGBHEG_22345 | -
1,4-alpha-glucan branching enzyme | Amylose ⇌ Glycogen | cytosol | 2.4.1.18 | EGBHEG_22340 | -
alpha-D-Glucose 1-phosphate 1,6-phosphomutase | Glucose-1-phosphate ⇌ D-glucose-6-phosphate | cytosol | 5.4.2.2, 2.7.5.1 | EGBHEG_18405 | -
D-glucose-6-phosphate aldose-ketose-isomerase | D-glucose-6-phosphate ⇌ D-fructose-6-phosphate | cytosol | 5.3.1.9 | EGBHEG_08375 or EGBHEG_23370 | -
beta-D-Glucose 6-phosphate ketol-isomerase | beta-D-Glucose 6-phosphate ⇌ D-fructose-6-phosphate | cytosol | 5.3.1.9 | EGBHEG_08375 or EGBHEG_23370 | -
alpha-D-Glucose 6-phosphate ketol-isomerase | D-glucose-6-phosphate ⇌ beta-D-Glucose 6-phosphate | cytosol | 5.3.1.9 | EGBHEG_08375 or EGBHEG_23370 | -
alpha-D-glucose 1,6-phosphomutase | Glucose-1-phosphate ⇌ beta-D-Glucose 6-phosphate | cytosol | 5.4.2.2, 2.7.5.1 | EGBHEG_18405 | -
D-Ribose 1,5-phosphomutase | Ribose 1-phosphate ⇌ ribose-5-phosphate | cytosol | 5.4.2.7, 2.7.5.6 | EGBHEG_16090 or EGBHEG_18405 | -
alpha-D-Hexose 1-phosphate 1,6-phosphomutase | alpha-D-Hexose 1-phosphate ⇌ alpha-D-Hexose 6-phosphate | cytosol | 5.4.2.2, 2.7.5.1 | EGBHEG_18405 | -
1,4-alpha-glucan branching enzyme (glycogen -> bglycogen) | branching glycogen → Glycogen | cytosol | 2.4.1.18 | EGBHEG_22340 | -
D-Ribose 1,5-phosphomutase | Ribose 1-phosphate ⇌ alpha-D-Ribose 5-phosphate | cytosol | 5.4.2.7, 2.7.5.6 | EGBHEG_16090 or EGBHEG_18405 | -
alpha-D-Glucose 6-phosphate ketol-isomerase | 6-O-phosphonato-alpha-D-glucopyranose ⇌ 6-O-phosphonato-beta-D-fructofuranose | cytosol | 5.3.1.9 | EGBHEG_08375 or EGBHEG_23370 | -
rxn90051_c0 | H2O + 4 ATP + 4 Glucose-1-phosphate → 4 PPi + 4 ADP + glycogen(n-1) | cytosol | 2.4.1.21 | EGBHEG_22345 | -
debranching enzyme, glycogen α-1,6-glucanohydrolase | H2O + Glycogen → Maltose + Amylotriose | extracellular space | 3.2.1.68 | EGBHEG_03530 | -